Path2Models BMID000000140417: genome-scale metabolic model of Oceanithermus profundus (strain DSM 14977 / NBRC 100410 / VKM B-2274 / 506)
Generated automatically from KEGG and MetaCyc with the SuBliMinaL Toolbox for the Path2Models project (PMID 24180668). The file also holds 1539 placeholder transport steps without genes, one for each metabolite, which are not listed.

The model has 1560 reactions, 3015 metabolites and 1084 genes. Metabolites by compartment: intracellular 1491, extracellular 1491, biomass 33.
The model assigns no subsystems; reactions are grouped by the KEGG pathway of their KEGG reaction, so a group may be only a fragment of its pathway. Arrows are two-way because the pipeline did not curate directions.

Subsystems (reactions, genes):
- Reactions with no subsystem: 608, 358
- Purine metabolism: 87, 95
- Pyrimidine metabolism: 75, 72
- Arginine and proline metabolism: 47, 60
- Fatty acid biosynthesis: 44, 15
- Glycolysis / Gluconeogenesis: 39, 56
- Porphyrin and chlorophyll metabolism: 38, 38
- Pyruvate metabolism: 37, 56
- Amino sugar and nucleotide sugar metabolism: 30, 34
- Carbon fixation pathways in prokaryotes: 30, 61
- Alanine, aspartate and glutamate metabolism: 30, 44
- Cysteine and methionine metabolism: 30, 41
- Methane metabolism: 29, 56
- Glycine, serine and threonine metabolism: 29, 49
- Phenylalanine, tyrosine and tryptophan biosynthesis: 29, 41
- Glyoxylate and dicarboxylate metabolism: 28, 40
- Citrate cycle (TCA cycle): 26, 33
- Fatty acid degradation: 26, 13
- Valine, leucine and isoleucine degradation: 25, 22
- Aminoacyl-tRNA biosynthesis: 25, 49
- Valine, leucine and isoleucine biosynthesis: 24, 22
- Carbon fixation in photosynthetic organisms: 23, 35
- Nitrogen metabolism: 22, 31
- Pentose phosphate pathway: 21, 35
- Butanoate metabolism: 21, 28
- One carbon pool by folate: 21, 21
- Fatty acid elongation: 20, 9
- Pantothenate and CoA biosynthesis: 20, 28
- Folate biosynthesis: 19, 18
- Terpenoid backbone biosynthesis: 18, 20
- Lysine biosynthesis: 18, 29
- Nicotinate and nicotinamide metabolism: 18, 19
- Ubiquinone and other terpenoid-quinone biosynthesis: 14, 15
- Peptidoglycan biosynthesis: 14, 19
- Phenylalanine metabolism: 14, 13
- Starch and sucrose metabolism: 13, 14
- Propanoate metabolism: 13, 19
- Glutathione metabolism: 13, 8
- Lysine degradation: 12, 11
- Histidine metabolism: 12, 24
- Riboflavin metabolism: 12, 13
- Tryptophan metabolism: 11, 13
- Benzoate degradation: 11, 11
- Glycerophospholipid metabolism: 11, 17
- Galactose metabolism: 10, 7
- Thiamine metabolism: 10, 7
- Biotin metabolism: 10, 6
- Glycerolipid metabolism: 9, 15
- alpha-Linolenic acid metabolism: 9, 7
- Fructose and mannose metabolism: 8, 11
- beta-Alanine metabolism: 8, 10
- Biosynthesis of unsaturated fatty acids: 7, 10
- Tyrosine metabolism: 7, 10
- Selenocompound metabolism: 7, 7
- D-Glutamine and D-glutamate metabolism: 6, 16
- Steroid degradation: 6, 0
- Inositol phosphate metabolism: 5, 4
- Cyanoamino acid metabolism: 5, 6
- Taurine and hypotaurine metabolism: 5, 9
- C5-Branched dibasic acid metabolism: 5, 9
- Geraniol degradation: 4, 3
- Streptomycin biosynthesis: 4, 5
- Lipoic acid metabolism: 4, 2
- Pentose and glucuronate interconversions: 3, 5
- Synthesis and degradation of ketone bodies: 3, 4
- Glucosinolate biosynthesis: 3, 2
- Tropane, piperidine and pyridine alkaloid biosynthesis: 3, 4
- Chloroalkane and chloroalkene degradation: 3, 1
- Phenylpropanoid biosynthesis: 3, 1
- Xylene degradation: 3, 2
- Ascorbate and aldarate metabolism: 2, 1
- Sulfur metabolism: 2, 4
- Novobiocin biosynthesis: 2, 6
- Isoquinoline alkaloid biosynthesis: 2, 4
- D-Alanine metabolism: 2, 5
- Butirosin and neomycin biosynthesis: 2, 2
- Vitamin B6 metabolism: 2, 3
- Aminobenzoate degradation: 2, 2
- Styrene degradation: 2, 4
- Dioxin degradation: 2, 1
- Caprolactam degradation: 1, 3
- Benzoxazinoid biosynthesis: 1, 3
- Polyketide sugar unit biosynthesis: 1, 2
- Tetracycline biosynthesis: 1, 4
- Aflatoxin biosynthesis: 1, 4
- Arachidonic acid metabolism: 1, 2
- Zeatin biosynthesis: 1, 1
- Penicillin and cephalosporin biosynthesis: 1, 1
- Biosynthesis of ansamycins: 1, 3
- Limonene and pinene degradation: 1, 1
- Ethylbenzene degradation: 1, 1
- Atrazine degradation: 1, 1
- Polycyclic aromatic hydrocarbon degradation: 1, 0
- Linoleic acid metabolism: 1, 1
- Toluene degradation: 1, 1
- Retinol metabolism: 1, 3

Biomass reaction BIOMASS_REACTION: glycine + L-tyrosine zwitterion + L-aspartate(1-) + L-lysinium(1+) + L-threonine zwitterion + L-isoleucine zwitterion + L-leucine zwitterion + L-valine zwitterion + L-argininium(1+) + L-asparagine zwitterion + glutamate(1-) + L-glutamine zwitterion + L-proline + L-histidine zwitterion + L-alanine zwitterion + L-serine + L-cysteine zwitterion + L-methionine zwitterion + L-phenylalanine + L-tryptophan zwitterion + AMP + GMP(3-) + CMP + UMP(2-) + dAMP + dGMP(2-) + dCMP(2-) + dTMP + glycogen + ATP => ADP + phosphate + biomass